One subsystem of blankName (saracardoso/Metabolic_Models), a genome-scale metabolic model of Homo sapiens: 38 reactions and 9 genes.

reaction | equation | compartment | EC | gene rule | PMID
MAR03326 | hexacosenoyl-CoA + O2 => H2O2 + trans,cis-2,17-hexacosadienoyl-CoA | peroxisome | 1.3.3.6 | ACOX3 or ACOX1 | -
MAR03327 | H2O + trans,cis-2,17-hexacosadienoyl-CoA => 3(S)-hydroxy-hexacosenoyl-CoA | peroxisome | 4.2.1.17 | HADHA and EHHADH and ECI1 and ECI2 | -
MAR03328 | 3(S)-hydroxy-hexacosenoyl-CoA + NAD+ => 3-oxo-hexacosenoyl-CoA + H+ + NADH | peroxisome | 1.1.1.35, 1.1.1.211 | ACAA1 and EHHADH and HSD17B4 | -
MAR03329 | 3-oxo-hexacosenoyl-CoA + CoA => (15Z)-tetracosenoyl-CoA + acetyl-CoA | peroxisome | 2.3.1.16 | ACAA1 and MYO5B | -
MAR03330 | (15Z)-tetracosenoyl-CoA + O2 => H2O2 + trans,cis-2,15-tetracosadienoyl-CoA | peroxisome | 1.3.3.6 | ACOX3 or ACOX1 | -
MAR03331 | H2O + trans,cis-2,15-tetracosadienoyl-CoA => 3(S)-hydroxy-cis-15-tetracosaenoyl-CoA | peroxisome | 4.2.1.17 | HADHA and EHHADH and ECI1 and ECI2 | -
MAR03332 | 3(S)-hydroxy-cis-15-tetracosaenoyl-CoA + NAD+ => 3-oxo-cis-15-tetracosaenoyl-CoA + H+ + NADH | peroxisome | 1.1.1.35, 1.1.1.211 | ACAA1 and EHHADH and HSD17B4 | -
MAR03333 | 3-oxo-cis-15-tetracosaenoyl-CoA + CoA => (13Z)-docosenoyl-CoA + acetyl-CoA | peroxisome | 2.3.1.16 | ACAA1 and MYO5B | -
MAR03334 | (13Z)-docosenoyl-CoA + O2 => H2O2 + trans,cis-2,13-docosadienoyl-CoA | peroxisome | 1.3.3.6 | ACOX3 or ACOX1 | -
MAR03335 | H2O + trans,cis-2,13-docosadienoyl-CoA => 3(S)-hydroxy-13-cis-docosenoyl-CoA | peroxisome | 4.2.1.17 | HADHA and EHHADH and ECI1 and ECI2 | -
MAR03336 | 3(S)-hydroxy-13-cis-docosenoyl-CoA + NAD+ => 3-oxo-13cis-docosenoyl-CoA + H+ + NADH | peroxisome | 1.1.1.35, 1.1.1.211 | ACAA1 and EHHADH and HSD17B4 | -
MAR03337 | 3-oxo-13cis-docosenoyl-CoA + CoA => (11Z)-eicosenoyl-CoA + acetyl-CoA | peroxisome | 2.3.1.16 | ACAA1 and MYO5B | -
MAR03338 | (11Z)-eicosenoyl-CoA + O2 => H2O2 + trans,cis-2,11-eicosadienoyl-CoA | peroxisome | 1.3.3.6 | ACOX3 or ACOX1 | -
MAR03339 | H2O + trans,cis-2,11-eicosadienoyl-CoA => 3(S)-hydroxy-11-cis-eicosenoyl-CoA | peroxisome | 4.2.1.17 | HADHA and EHHADH and ECI1 and ECI2 | -
MAR03340 | 3(S)-hydroxy-11-cis-eicosenoyl-CoA + NAD+ => 3-oxo-11-cis-eicosenoyl-CoA + H+ + NADH | peroxisome | 1.1.1.35, 1.1.1.211 | ACAA1 and EHHADH and HSD17B4 | -
MAR03341 | 3-oxo-11-cis-eicosenoyl-CoA + CoA => acetyl-CoA + oleoyl-CoA | peroxisome | 2.3.1.16 | ACAA1 and MYO5B | -
MAR03342 | O2 + oleoyl-CoA => H2O2 + trans,cis-octadeca-2,9-dienoyl-CoA | peroxisome | 1.3.3.6 | ACOX3 or ACOX1 | -
MAR03343 | H2O + trans,cis-octadeca-2,9-dienoyl-CoA => (S)-3-hydroxyoleyleoyl-CoA | peroxisome | 4.2.1.17 | HADHA and EHHADH and ECI1 and ECI2 | -
MAR03344 | (S)-3-hydroxyoleyleoyl-CoA + NAD+ => 3-oxooleoyl-CoA + H+ + NADH | peroxisome | 1.1.1.35, 1.1.1.211 | ACAA1 and EHHADH and HSD17B4 | -
MAR03345 | 3-oxooleoyl-CoA + CoA => 7-hexadecenoyl-CoA + acetyl-CoA | peroxisome | 2.3.1.16 | ACAA1 and MYO5B | -
MAR03346 | 7-hexadecenoyl-CoA + O2 => H2O2 + trans,cis-hexadeca-2,7-dienoyl-CoA | peroxisome | 1.3.3.6 | ACOX3 or ACOX1 | 1047780, 8973539, 11135616
MAR03347 | H2O + trans,cis-hexadeca-2,7-dienoyl-CoA => (S)-3-hydroxy-7-hexadecenoyl-CoA | peroxisome | 4.2.1.17 | HADHA and EHHADH and ECI1 and ECI2 | 9920399, 10407780, 9568246, 7923814
MAR03348 | (S)-3-hydroxy-7-hexadecenoyl-CoA + NAD+ => 3-oxo-7-hexadecenoyl-CoA + H+ + NADH | peroxisome | 1.1.1.35, 1.1.1.211 | ACAA1 and EHHADH and HSD17B4 | 7923814, 8319713, 11427448, 9920399
MAR03349 | 3-oxo-7-hexadecenoyl-CoA + CoA => 5-tetradecenoyl-CoA + acetyl-CoA | peroxisome | 2.3.1.16 | ACAA1 and MYO5B | 7923814, 9920399, 9568246
MAR03350 | 5-tetradecenoyl-CoA + O2 => H2O2 + trans,cis-myristo-2,5-dienoyl-CoA | peroxisome | 1.3.3.6 | ACOX3 or ACOX1 | 1047780, 8973539, 11135616
MAR03351 | H2O + trans,cis-myristo-2,5-dienoyl-CoA => cis-(3S)-hydroxytetradec-5-enoyl-CoA | peroxisome | 4.2.1.17 | HADHA and EHHADH and ECI1 and ECI2 | 9568246, 7923814, 9920399, 10407780
MAR03352 | cis-(3S)-hydroxytetradec-5-enoyl-CoA + NAD+ => 3-oxomyrist-5-enoyl-CoA + H+ + NADH | peroxisome | 1.1.1.35, 1.1.1.211 | ACAA1 and EHHADH and HSD17B4 | 8319713, 11427448, 9920399, 7923814
MAR03353 | 3-oxomyrist-5-enoyl-CoA + CoA => (3Z)-dodecenoyl-CoA + acetyl-CoA | peroxisome | 2.3.1.16 | ACAA1 and MYO5B | 9920399, 9568246, 7923814
MAR03355 | (2E)-dodecenoyl-CoA <=> (3Z)-dodecenoyl-CoA | peroxisome | 5.3.3.8 | HADHA and EHHADH and ECI1 and ECI2 | 8486162
MAR03364 | O2 + palmitoleoyl-CoA => H2O2 + trans,cis-hexadeca-2,9-dienoyl-CoA | peroxisome | 1.3.3.6 | ACOX3 or ACOX1 | 1047780, 8973539, 11135616
MAR03365 | H2O + trans,cis-hexadeca-2,9-dienoyl-CoA => (S)-3-hydroxypalmitoleoyl-CoA | peroxisome | 4.2.1.17 | HADHA and EHHADH and ECI1 and ECI2 | 9920399, 10407780, 9568246, 7923814
MAR03367 | (S)-3-hydroxypalmitoleoyl-CoA + NAD+ => 3-oxopalmitoleoyl-CoA + H+ + NADH | peroxisome | 1.1.1.35, 1.1.1.211 | ACAA1 and EHHADH and HSD17B4 | 7923814, 8319713, 11427448, 9920399
MAR03368 | 3-oxopalmitoleoyl-CoA + CoA => (7Z)-tetradecenoyl-CoA + acetyl-CoA | peroxisome | 2.3.1.16 | ACAA1 and MYO5B | 7923814, 9920399, 9568246
MAR03369 | (7Z)-tetradecenoyl-CoA + O2 => H2O2 + trans,cis-myristo-2,7-dienoyl-CoA | peroxisome | 1.3.3.6 | ACOX3 or ACOX1 | 1047780, 8973539, 11135616
MAR03370 | H2O + trans,cis-myristo-2,7-dienoyl-CoA => cis-(3S)-hydroxytetradec-7-enoyl-CoA | peroxisome | 4.2.1.17 | HADHA and EHHADH and ECI1 and ECI2 | 9568246, 7923814, 9920399, 10407780
MAR03372 | cis-(3S)-hydroxytetradec-7-enoyl-CoA + NAD+ => 3-oxomyrist-7-enoyl-CoA + H+ + NADH | peroxisome | 1.1.1.35, 1.1.1.211 | ACAA1 and EHHADH and HSD17B4 | 8319713, 11427448, 9920399, 7923814
MAR03373 | 3-oxomyrist-7-enoyl-CoA + CoA => (5Z)-dodecenoyl-CoA + acetyl-CoA | peroxisome | 2.3.1.16 | ACAA1 and MYO5B | 9920399, 9568246, 7923814
MAR03375 | (2E)-dodecenoyl-CoA <=> (5Z)-dodecenoyl-CoA | peroxisome | 5.3.3.8 | HADHA and EHHADH and ECI1 and ECI2 | -

Subsystem: Beta oxidation of unsaturated fatty acids (n-9) (peroxisomal)